Transport [m, mm] in an organism or community that the file does not name
Subsystem of tarmodelcandida_based on seq (hongzhonglu/AlphaGEM), a genome-scale metabolic model of an organism or community that the file does not name. It holds 6 reactions and 3 genes.

- H+ [mitochondrion] ⇌ H+ [mitochondrial membrane]. H+ transport, mitochondrion-mitochondrial membrane, no gene assigned.
- glycerol 3-phosphate [mitochondrion] ⇌ glycerol 3-phosphate [mitochondrial membrane]. glycerol 3-phosphate transport, mitochondrion-mitochondrial membrane, no gene assigned.
- CMP [mitochondrion] ⇌ CMP [mitochondrial membrane]. CMP transport, mitochondrion-mitochondrial membrane, encoded by Q59TD1.
- CTP [mitochondrion] ⇌ CTP [mitochondrial membrane]. CTP transport, mitochondrion-mitochondrial membrane, encoded by Q59TD1.
- phosphate [mitochondrion] ⇌ phosphate [mitochondrial membrane]. phosphate transport, mitochondrion-mitochondrial membrane, encoded by Q59YD1 or Q5AP79.
- diphosphate [mitochondrion] ⇌ diphosphate [mitochondrial membrane]. diphosphate transport, mitochondrion-mitochondrial membrane, no gene assigned.